EMBL GEMs Megasphaera elsdenii 14 14: Murein Recycling
Organism: Megasphaera elsdenii 14 14
25 reactions and 9 genes.
The model file names no subsystems; reactions are grouped by the subsystem or pathway that their identifiers have in BiGG, VMH, KEGG or MetaCyc, so a group may be only a fragment of its pathway.

1. D-alanine-D-alanine dipeptidase (ALAALAD), EC 3.4.13.22
   D-Alanyl-D-alanine + H2O -> 2 D-Alanine  (cytosol)
   Genes: WP_054336896.1

2. D alanine D alanine dipeptidase (ALAALAD_1), EC 3.4.13.22
   D-Alanyl-D-alanine + H2O -> 2 D-Alanine  (periplasm)

3. Murein D,D-endopeptidase (murein4px4px4p) (periplasm) (MDDEP4pp)
   H2O + Three disacharide linked murein units (tetrapeptide crosslinked tetrapeptide (A2pm->D-ala) & tetrapeptide corsslinked tetrapeptide (A2pm->D-ala)) (middle of chain) -> Three disacharide linked murein units (tetrapeptide crosslinked tetrapeptide (A2pm->D-ala), one uncrosslinked tetrapaptide) (middle of chain)  (periplasm)

4. Murein lytic transglycosylase (murein4px4p4p) (periplasm) (MLTGY4pp)
   Three disacharide linked murein units (tetrapeptide crosslinked tetrapeptide (A2pm->D-ala), one uncrosslinked tetrapaptide) (middle of chain) -> N-Acetyl-D-glucosamine(anhydrous)N-Acetylmuramyl-tetrapeptide + Two disacharide linked murein units, tetrapeptide corsslinked tetrapeptide (A2pm->D-ala) (middle of chain)  (periplasm)
   Genes: WP_022496953.1 or WP_054336660.1 or WP_054336686.1

5. N-Acetyl-D-glucosamine(anhydrous)N-Acetylmuramyl-tetrapeptide amidase (periplasm) (AGM4PApp)
   N-Acetyl-D-glucosamine(anhydrous)N-Acetylmuramyl-tetrapeptide + H2O -> L-alanine-D-glutamate-meso-2,6-diaminoheptanedioate-D-alanine + N-Acetyl-D-glucosamine(anhydrous)N-Acetylmuramic acid  (periplasm)
   Genes: WP_036220479.1

6. GlcNAc-anhMurNAc transport in via proton symport (periplasm) (AGMt2pp)
   N-Acetyl-D-glucosamine(anhydrous)N-Acetylmuramic acid [periplasm] + H+ [periplasm] -> N-Acetyl-D-glucosamine(anhydrous)N-Acetylmuramic acid [cytosol] + H+ [cytosol]

7. N-Acetyl-D-glucosamine(anhydrous)N-Acetylmuramyl beta -1,4-N-acetylglucosaminidase (AGMH)
   N-Acetyl-D-glucosamine(anhydrous)N-Acetylmuramic acid + H2O -> N-Acetyl-D-glucosamine + 1,6-anhydrous-N-Acetylmuramate  (cytosol)
   Genes: WP_054335990.1

8. N-acetylglucosamine kinase (ACGAMK), EC 2.7.1.59
   N-Acetyl-D-glucosamine + ATP -> N-Acetyl-D-glucosamine 6-phosphate + ADP + H+  (cytosol)

9. 1,6-anhydrous-N-Acetylmuramate kinase (ANHMK)
   1,6-anhydrous-N-Acetylmuramate + ATP + H2O -> N-acetylmuramate 6-phosphate + ADP + H+  (cytosol)

10. GlcNAc-anhMurNAc tetrapeptide transport in via proton symport (periplasm) (AGM4Pt2pp)
   N-Acetyl-D-glucosamine(anhydrous)N-Acetylmuramyl-tetrapeptide [periplasm] + H+ [periplasm] -> N-Acetyl-D-glucosamine(anhydrous)N-Acetylmuramyl-tetrapeptide [cytosol] + H+ [cytosol]

11. N-Acetyl-D-glucosamine(anhydrous)N-Acetylmuramyl-tetrapeptide amidase (AGM4PA)
   N-Acetyl-D-glucosamine(anhydrous)N-Acetylmuramyl-tetrapeptide + H2O -> L-alanine-D-glutamate-meso-2,6-diaminoheptanedioate-D-alanine + N-Acetyl-D-glucosamine(anhydrous)N-Acetylmuramic acid  (cytosol)
   Genes: WP_036220479.1

12. Tetrapeptide L,D-carboxypeptidase (4PCP)
   L-alanine-D-glutamate-meso-2,6-diaminoheptanedioate-D-alanine + H2O -> L-alanine-D-glutamate-meso-2,6-diaminoheptanedioate + D-Alanine  (cytosol)
   Genes: WP_081009404.1

13. UDP-N-acetylmuramate:L-alanyl-gamma-D-glutamyl-meso-diaminopimelate ligase (UM3PL)
   L-alanine-D-glutamate-meso-2,6-diaminoheptanedioate + ATP + UDP-N-acetylmuramate -> ADP + H+ + Phosphate + UDP-N-acetylmuramoyl-L-alanyl-D-gamma-glutamyl-meso-2,6-diaminopimelate  (cytosol)

14. N-Acetyl-D-glucosamine(anhydrous)N-Acetylmuramyl-tetrapeptide L,D-carboxypeptidase (AGM4PCP)
   N-Acetyl-D-glucosamine(anhydrous)N-Acetylmuramyl-tetrapeptide + H2O -> D-Alanine + N-Acetyl-D-glucosamine(anhydrous)N-Acetylmuramyl-tripeptide  (cytosol)
   Genes: WP_081009404.1

15. N-Acetyl-D-glucosamine(anhydrous)N-Acetylmuramyl-tripeptide amidase (AGM3PA)
   N-Acetyl-D-glucosamine(anhydrous)N-Acetylmuramyl-tripeptide + H2O -> L-alanine-D-glutamate-meso-2,6-diaminoheptanedioate + N-Acetyl-D-glucosamine(anhydrous)N-Acetylmuramic acid  (cytosol)
   Genes: WP_036220479.1

16. N-Acetyl-D-glucosamine(anhydrous)N-Acetylmuramyl-tripeptide beta -1,4-N-acetylglucosaminidase (AGM3PH)
   N-Acetyl-D-glucosamine(anhydrous)N-Acetylmuramyl-tripeptide + H2O -> N-Acetyl-D-glucosamine + 1,6-anhydrous-N-Acetylmuramyl-tripeptide  (cytosol)
   Genes: WP_054335990.1

17. Anhydrous-N-Acetylmuramyl-tripeptide amidase (AM3PA)
   1,6-anhydrous-N-Acetylmuramyl-tripeptide + H2O -> L-alanine-D-glutamate-meso-2,6-diaminoheptanedioate + 1,6-anhydrous-N-Acetylmuramate  (cytosol)
   Genes: WP_036220479.1

18. N-Acetyl-D-glucosamine(anhydrous)N-Acetylmuramyl-tetrapeptide beta -1,4-N-acetylglucosaminidase (AGM4PH)
   N-Acetyl-D-glucosamine(anhydrous)N-Acetylmuramyl-tetrapeptide + H2O -> N-Acetyl-D-glucosamine + 1,6-anhydrous-N-Acetylmuramyl-tetrapeptide  (cytosol)
   Genes: WP_054335990.1

19. Anhydrous-N-Acetylmuramyl-tetrapeptide amidase (AM4PA)
   1,6-anhydrous-N-Acetylmuramyl-tetrapeptide + H2O -> L-alanine-D-glutamate-meso-2,6-diaminoheptanedioate-D-alanine + 1,6-anhydrous-N-Acetylmuramate  (cytosol)
   Genes: WP_036220479.1

20. Anhydrous-N-Acetylmuramyl-tetrapeptide L,D-carboxypeptidase (AM4PCP)
   1,6-anhydrous-N-Acetylmuramyl-tetrapeptide + H2O -> D-Alanine + 1,6-anhydrous-N-Acetylmuramyl-tripeptide  (cytosol)
   Genes: WP_081009404.1

21. Murein D,D-endopeptidase (murein4px4p) (periplasm) (MDDEP1pp)
   H2O + Two disacharide linked murein units, tetrapeptide corsslinked tetrapeptide (A2pm->D-ala) (middle of chain) -> Two linked disacharide tetrapeptide murein units (uncrosslinked, middle of chain)  (periplasm)

22. Murein lytic transglycosylase (murein4p4p) (periplasm) (MLTGY1pp)
   Two linked disacharide tetrapeptide murein units (uncrosslinked, middle of chain) -> 2 N-Acetyl-D-glucosamine(anhydrous)N-Acetylmuramyl-tetrapeptide  (periplasm)
   Genes: WP_022496953.1 or WP_054336660.1 or WP_054336686.1

23. Murein L,D-endopeptidase (murein5px3p) (periplasm) (MLDEP2pp)
   H2O + Two disacharide linked murein units, pentapeptide corsslinked tripeptide (A2pm->A2pm) (middle of chain) -> Two linked disacharide pentapeptide and tripeptide murein units (uncrosslinked, middle of chain)  (periplasm)
   Genes: WP_054336074.1 or WP_054336386.1

24. Murein lytic transglycosylase (murein4p3p) (periplasm) (MLTGY2pp)
   Two linked disacharide tetrapeptide and tripeptide murein units (uncrosslinked, middle of chain) -> N-Acetyl-D-glucosamine(anhydrous)N-Acetylmuramyl-tripeptide + N-Acetyl-D-glucosamine(anhydrous)N-Acetylmuramyl-tetrapeptide  (periplasm)
   Genes: WP_022496953.1 or WP_054336660.1 or WP_054336686.1

25. N-Acetyl-D-glucosamine(anhydrous)N-Acetylmuramyl-tripeptide amidase (periplasm) (AGM3PApp)
   N-Acetyl-D-glucosamine(anhydrous)N-Acetylmuramyl-tripeptide + H2O -> L-alanine-D-glutamate-meso-2,6-diaminoheptanedioate + N-Acetyl-D-glucosamine(anhydrous)N-Acetylmuramic acid  (periplasm)
   Genes: WP_036220479.1